MetaCyc:5-aminoimidazole ribonucleotide biosynthesis I in an organism or community that the file does not name
Subsystem of Model Exported from COBRA Toolbox (emilpaulitz/PCM), a genome-scale metabolic model of an organism or community that the file does not name. It holds 4 reactions and 3 genes.

1. PRAM_GAR lygase, EC 6.3.4.13
   Adenosine 5-triphosphate + Glycine + 5-phospho-beta-D-ribosylaminium -> Adenosine 5-diphosphate + Orthophosphate + H+, proton + 5-phosphoribosylglycineamide  (chloroplast)
   Genes: LOC11407383

2. 5-phosphoribosylamine:diphosphate phospho-alpha-D-ribosyltransferase (glutamate-amidating), EC 2.4.2.14
   Diphosphate, Pyrophosphate + Glutamate + 5-phospho-beta-D-ribosylaminium <-> H2O, water + Glutamine + 5-Phosphoribosyl 1-pyrophosphate  (chloroplast)
   Genes: LOC11438087

3. FGAM_L-glutamate amido-ligase, EC 6.3.5.3
   H2O, water + Adenosine 5-triphosphate + Glutamine + 5-phosphoribosyl-formylglycinamide -> Adenosine 5-diphosphate + Orthophosphate + Glutamate + H+, proton + 5-phosphoribosyl-N-formyl glycineamidine  (chloroplast)

4. 2-Formamido-5-phospo-ribosyl acetamide cyclo-ligase, EC 6.3.3.1
   Adenosine 5-triphosphate + 5-phosphoribosyl-N-formyl glycineamidine -> Adenosine 5-diphosphate + Orthophosphate + H+, proton + 5-Aminoimidazole ribonucleotide  (chloroplast)
   Genes: LOC11440983